Cardiolipin Biosynthesis CL(18:0/18:0/18:1(9Z)/18:0) (SMP0093511, PW094532)

Organism: Rattus norvegicus
Category: Metabolic

Description:
Cardiolipin (CL) is an important component of the inner mitochondrial membrane where it constitutes about 20% of the total lipid composition. It is essential for the optimal function of numerous enzymes that are involved in mitochondrial energy metabolism (Wikipedia). Cardiolipin biosynthesis occurs mainly in the mitochondria, but there also exists an alternative synthesis route for CDP-diacylglycerol that takes place in the endoplasmic reticulum. This second route may supplement this pathway. All membrane-localized enzymes are coloured dark green in the image. First, dihydroxyacetone phosphate (or glycerone phosphate) from glycolysis is used by the cytosolic enzyme glycerol-3-phosphate dehydrogenase [NAD(+)] to synthesize sn-glycerol 3-phosphate. Second, the mitochondrial outer membrane enzyme glycerol-3-phosphate acyltransferase esterifies an acyl-group to the sn-1 position of sn-glycerol 3-phosphate to form 1-acyl-sn-glycerol 3-phosphate (lysophosphatidic acid or LPA). Third, the enzyme 1-acyl-sn-glycerol-3-phosphate acyltransferase converts LPA into phosphatidic acid (PA or 1,2-diacyl-sn-glycerol 3-phosphate) by esterifying an acyl-group to the sn-2 position of the glycerol backbone. PA is then transferred to the inner mitochondrial membrane to continue cardiolipin synthesis. Fourth, magnesium-dependent phosphatidate cytidylyltransferase catalyzes the conversion of PA into CDP-diacylglycerol. Fifth, CDP-diacylglycerol--glycerol-3-phosphate 3-phosphatidyltransferase synthesizes phosphatidylglycerophosphate (PGP). Sixth, phosphatidylglycerophosphatase and protein-tyrosine phosphatase dephosphorylates PGP to form phosphatidylglycerol (PG). Last, cardiolipin synthase catalyzes the synthesis of cardiolipin by transferring a phosphatidyl group from a second CDP-diacylglycerol to PG. It requires a divalent metal cation cofactor.

Steps:
1. NADH + Dihydroxyacetone phosphate + Hydrogen Ion => NAD + Glycerol 3-phosphate; enzyme: Glycerol-3-phosphate dehydrogenase [NAD(+)], cytoplasmic (Gpd1l)
2. Stearoyl-CoA + Glycerol 3-phosphate => Coenzyme A + LPA(18:0/0:0); enzyme: Glycerol-3-phosphate acyltransferase 2, mitochondrial (Gpat2)
3. Stearoyl-CoA + LPA(18:0/0:0) => Coenzyme A + PA(18:0/18:0); enzyme: 1-acylglycerol-3-phosphate O-acyltransferase 1
4. Transport: PA(18:0/18:0) [Mitochondrial Outer Membrane] => PA(18:0/18:0) [Mitochondrial Inner Membrane]
5. Cytidine triphosphate + PA(18:0/18:0) => Pyrophosphate + CDP-DG(18:0/18:0); enzyme: Phosphatidate cytidylyltransferase (Cds2); EC 2.7.7.41
6. CDP-DG(18:0/18:0) + Glycerol 3-phosphate => Cytidine monophosphate + PGP(18:0/18:0); enzyme: CDP-diacylglycerol--glycerol-3-phosphate 3-phosphatidyltransferase (Pgs1); EC 2.7.8.5
7. Water + PGP(18:0/18:0) => PG(18:0/18:0) + Phosphate; enzyme: Phosphatidylglycerophosphatase and protein-tyrosine phosphatase 1 (Ptpmt1)
8. CDP-DG(18:1(9Z)/18:0) + PG(18:0/18:0) => Cytidine monophosphate + CL(18:0/18:0/18:1(9Z)/18:0); enzyme: Cardiolipin synthase (CMP-forming) (Crls1)

Linked pathways:
Glycolysis via Dihydroxyacetone phosphate

Proteins:
Phosphatidate cytidylyltransferase (Cds2, G3V8W2); Phosphatidylglycerophosphatase and protein-tyrosine phosphatase 1 (Ptpmt1, G3V7B6); CDP-diacylglycerol--glycerol-3-phosphate 3-phosphatidyltransferase (Pgs1, D4A5W8); Cardiolipin synthase (CMP-forming) (Crls1, Q5U2V5); Glycerol-3-phosphate dehydrogenase [NAD(+)] (Gpd1l, D3ZAP9); Glycerol-3-phosphate acyltransferase 2, mitochondrial (Gpat2, D3ZI76); 1-acylglycerol-3-phosphate O-acyltransferase 1

Metabolites:
CDP-DG(18:0/18:0); CDP-DG(18:1(9Z)/18:0); CL(18:0/18:0/18:1(9Z)/18:0); Coenzyme A; Cytidine monophosphate; Cytidine triphosphate; Dihydroxyacetone phosphate; Glycerol 3-phosphate; Hydrogen Ion; LPA(18:0/0:0); NAD; NADH; PA(18:0/18:0); PG(18:0/18:0); PGP(18:0/18:0); Phosphate; Pyrophosphate; Stearoyl-CoA; Water